AGORA 1.03 Paenibacillus alvei DSM 29: Propanoate metabolism
Organism: Paenibacillus alvei DSM 29
10 reactions and 51 genes.

1. 2-Hydroxybutyrate:NAD+ Oxidoreductase (2HBO), EC 1.1.1.27
   2-Hydroxybutyrate + Nicotinamide adenine dinucleotide <=> 2-Oxobutanoate + proton + Nicotinamide adenine dinucleotide - reduced  (cytosol)
   Genes: g.25496.CDS.5360

2. 2-Oxobutanoate formate lyase (OBTFL), EC 2.3.1, 2.3.1.54
   2-Oxobutanoate + Coenzyme A => Formate + Propanoyl-CoA  (cytosol)
   Genes: g.25496.CDS.4138 or g.25496.CDS.2696

3. 2-Methylcitrate Synthase (MCITS), EC 2.3.3.5
   Water + Oxaloacetate + Propanoyl-CoA => 2-methylcitrate(3-) + Coenzyme A + proton  (cytosol)
   Genes: g.25496.CDS.1185

4. S 2 Methyl 3 oxopropanoyl CoA pyruvate carboxyltransferase (PYRCT)
   (S)-methylmalonyl-CoA(5-) + pyruvate <=> Oxaloacetate + Propanoyl-CoA  (cytosol)
   Genes: g.25496.CDS.3093

5. Malonyl CoA pyruvate carboxytransferase (MALCOAPYRCT)
   Malonyl-CoA + pyruvate <=> Acetyl-CoA + Oxaloacetate  (cytosol)
   Genes: g.25496.CDS.3093

6. Acetoacetyl Coenzyme A:Acetate Coa-Transferase (AACOAT), EC 6.2.1.16
   acetoacetate + ATP + Coenzyme A => Acetoacetyl-CoA + AMP + Diphosphate  (cytosol)
   Genes: unknown gene and (g.25496.CDS.5053 or g.25496.CDS.4213 or g.25496.CDS.2849 or g.25496.CDS.5528 or g.25496.CDS.1925 or g.25496.CDS.5638 or g.25496.CDS.5770 or g.25496.CDS.5915 or g.25496.CDS.947 or g.25496.CDS.3169 or g.25496.CDS.2840 or g.25496.CDS.1232 or g.25496.CDS.4738 or g.25496.CDS.5113 or g.25496.CDS.5412 or g.25496.CDS.5488 or g.25496.CDS.5693 or g.25496.CDS.5787 or g.25496.CDS.1527 or g.25496.CDS.5754 or g.25496.CDS.4084 or g.25496.CDS.3085 or g.25496.CDS.4225 or g.25496.CDS.2869 or g.25496.CDS.5632 or g.25496.CDS.5380 or g.25496.CDS.4159 or g.25496.CDS.5122 or g.25496.CDS.4954 or g.25496.CDS.5126 or g.25496.CDS.4803 or g.25496.CDS.5733 or g.25496.CDS.5886 or g.25496.CDS.5040 or g.25496.CDS.5175 or g.25496.CDS.4610 or g.25496.CDS.5554 or g.25496.CDS.5744 or g.25496.CDS.1446 or g.25496.CDS.645 or g.25496.CDS.4125 or g.25496.CDS.5124)

7. (S)-Methylmalonyl-CoA hydrolase (MMCOAH)
   Water + (S)-methylmalonyl-CoA(5-) => Methylmalonate + Coenzyme A + proton  (cytosol)
   Genes: g.25496.CDS.3534

8. 3-Oxopropanoate:NADP+ oxidoreductase (decarboxylating, CoA-acetylating) (MMSAD5)
   Coenzyme A + 3-oxopropanoate + Nicotinamide adenine dinucleotide phosphate <=> proton + Malonyl-CoA + Nicotinamide adenine dinucleotide phosphate - reduced  (cytosol)
   Genes: g.25496.CDS.5301

9. Propionate kinase (PPAKr), EC 2.7.2.15
   ADP + Propanoyl phosphate <=> ATP + propionate  (cytosol)
   Genes: g.25496.CDS.2364

10. Acetate Coenzyme A Ligase (ADP-Forming) (ACCOAL), EC 6.2.1.13
   ATP + Coenzyme A + propionate => ADP + hydrogenphosphate + Propanoyl-CoA  (cytosol)
   Genes: g.25496.CDS.3484 and unknown gene

Genes: g.25496.CDS.5360, g.25496.CDS.5053, g.25496.CDS.4213, g.25496.CDS.2849, g.25496.CDS.5528, g.25496.CDS.1925, g.25496.CDS.5638, g.25496.CDS.5770, g.25496.CDS.5915, g.25496.CDS.947, g.25496.CDS.3169, g.25496.CDS.2840, g.25496.CDS.1232, g.25496.CDS.4738, g.25496.CDS.5113, g.25496.CDS.5412, g.25496.CDS.5488, g.25496.CDS.5693, g.25496.CDS.5787, g.25496.CDS.1527, g.25496.CDS.5754, g.25496.CDS.4084, g.25496.CDS.3085, g.25496.CDS.4225, g.25496.CDS.2869, g.25496.CDS.5632, g.25496.CDS.5380, g.25496.CDS.4159, g.25496.CDS.5122, g.25496.CDS.4954, g.25496.CDS.5126, g.25496.CDS.4803, g.25496.CDS.5733, g.25496.CDS.5886, g.25496.CDS.5040, g.25496.CDS.5175, g.25496.CDS.4610, g.25496.CDS.5554, g.25496.CDS.5744, g.25496.CDS.1446, g.25496.CDS.645, g.25496.CDS.4125, g.25496.CDS.5124, g.25496.CDS.3484, g.25496.CDS.3093, g.25496.CDS.1185, g.25496.CDS.3534, g.25496.CDS.5301, g.25496.CDS.4138, g.25496.CDS.2696, g.25496.CDS.2364